Cardiolipin Biosynthesis CL(i-13:0/i-24:0/a-25:0/a-25:0) (SMP0060597, PW061547)

Organism: Homo sapiens
Category: Disease

Description
Cardiolipin (CL) is an important component of the inner mitochondrial membrane where it constitutes about 20% of the total lipid composition. It is essential for the optimal function of numerous enzymes that are involved in mitochondrial energy metabolism. (Wikipedia) Cardiolipin biosynthesis occurs mainly in the mitochondria, but there also exists an alternative synthesis route for CDP-diacylglycerol that takes place in the endoplasmic reticulum. This second route may supplement this pathway. All membrane-localized enzymes are coloured dark green in the image. First, dihydroxyacetone phosphate (or glycerone phosphate) from glycolysis is used by the cytosolic enzyme glycerol-3-phosphate dehydrogenase [NAD(+)] to synthesize sn-glycerol 3-phosphate. Second, the mitochondrial outer membrane enzyme glycerol-3-phosphate acyltransferase esterifies an acyl-group to the sn-1 position of sn-glycerol 3-phosphate to form 1-acyl-sn-glycerol 3-phosphate (lysophosphatidic acid or LPA). Third, the enzyme 1-acyl-sn-glycerol-3-phosphate acyltransferase converts LPA into phosphatidic acid (PA or 1,2-diacyl-sn-glycerol 3-phosphate) by esterifying an acyl-group to the sn-2 position of the glycerol backbone. PA is then transferred to the inner mitochondrial membrane to continue cardiolipin synthesis. Fourth, magnesium-dependent phosphatidate cytidylyltransferase catalyzes the conversion of PA into CDP-diacylglycerol. Fifth, CDP-diacylglycerol--glycerol-3-phosphate 3-phosphatidyltransferase synthesizes phosphatidylglycerophosphate (PGP). Sixth, phosphatidylglycerophosphatase and protein-tyrosine phosphatase dephosphorylates PGP to form phosphatidylglycerol (PG). Last, cardiolipin synthase catalyzes the synthesis of cardiolipin by transferring a phosphatidyl group from a second CDP-diacylglycerol to PG. It requires a divalent metal cation cofactor. Newly synthesized cardiolipins undergo remodeling, a process carried out by the enzyme tafazzin. A mutated tafazzin gene disrupts this post-synthetic remodeling and causes Barth syndrome (BTHS), an X-linked human disease (PMID: 16973164). BTHS patients seem to lack acyl specificity and consequently, many potential cardiolipin species can exist (PMID: 16226238).

Steps
1. NADH + Dihydroxyacetone phosphate + Hydrogen Ion => NAD + Glycerol 3-phosphate; enzyme: Glycerol-3-phosphate dehydrogenase [NAD(+)], cytoplasmic (GPD1)
2. Isotridecanoyl-CoA + Glycerol 3-phosphate => Coenzyme A + LPA(i-13:0/0:0); enzyme: Glycerol-3-phosphate acyltransferase 1, mitochondrial (GPAM)
3. Isotetracosanoyl-CoA + LPA(i-13:0/0:0) => Coenzyme A + PA(i-13:0/i-24:0); enzyme: 1-acyl-sn-glycerol-3-phosphate acyltransferase epsilon (AGPAT5)
4. Cytidine triphosphate + PA(i-13:0/i-24:0) => CDP-DG(i-13:0/i-24:0) + Pyrophosphate; enzyme: Phosphatidate cytidylyltransferase 2 (CDS2); EC 2.7.7.41
5. CDP-DG(i-13:0/i-24:0) + Glycerol 3-phosphate => Cytidine monophosphate + PGP(i-13:0/i-24:0); enzyme: CDP-diacylglycerol--glycerol-3-phosphate 3-phosphatidyltransferase, mitochondrial (PGS1); EC 2.7.8.5
6. Water + PGP(i-13:0/i-24:0) => PG(i-13:0/i-24:0) + Phosphate; enzyme: Phosphatidylglycerophosphatase and protein-tyrosine phosphatase 1 (PTPMT1)
7. PG(i-13:0/i-24:0) + CDP-DG(a-25:0/a-25:0) => Cytidine monophosphate + CL(i-13:0/i-24:0/a-25:0/a-25:0); enzyme: Cardiolipin synthase (CRLS1)

Linked pathways
Glycolysis via Dihydroxyacetone phosphate

Proteins
Phosphatidate cytidylyltransferase 2 (CDS2, O95674); Cardiolipin synthase (CRLS1, Q9UJA2); CDP-diacylglycerol--glycerol-3-phosphate 3-phosphatidyltransferase, mitochondrial (PGS1, Q32NB8); Glycerol-3-phosphate acyltransferase 1, mitochondrial (GPAM, Q9HCL2); Glycerol-3-phosphate dehydrogenase [NAD(+)], cytoplasmic (GPD1, P21695); Phosphatidylglycerophosphatase and protein-tyrosine phosphatase 1 (PTPMT1, Q8WUK0); 1-acyl-sn-glycerol-3-phosphate acyltransferase epsilon (AGPAT5, Q9NUQ2)

Metabolites
CDP-DG(a-25:0/a-25:0); CDP-DG(i-13:0/i-24:0); CL(i-13:0/i-24:0/a-25:0/a-25:0); Coenzyme A; Cytidine monophosphate; Cytidine triphosphate; Dihydroxyacetone phosphate; Glycerol 3-phosphate; Hydrogen Ion; Isotetracosanoyl-CoA; Isotridecanoyl-CoA; LPA(i-13:0/0:0); NAD; NADH; PA(i-13:0/i-24:0); PG(i-13:0/i-24:0); PGP(i-13:0/i-24:0); Phosphate; Pyrophosphate; Water

References
PMID 16678169, PMID 21173190, PMID 22409430, PMID 18238778, PMID 16460752, PMID 24549054, PMID 7772607, PMID 14702039, PMID 17974005